Benzoate degradation in Maribacter sp. (strain HTCC2170 / KCCM 42371)
Subsystem of Path2Models BMID000000141001, a genome-scale metabolic model of Maribacter sp. (strain HTCC2170 / KCCM 42371). It holds 12 reactions and 14 genes.
The model assigns no subsystems; reactions are grouped by the KEGG pathway of their KEGG reaction, so a group may be only a fragment of its pathway. Arrows are two-way because the pipeline did not curate directions.

- CoA + acetoacetyl-CoA(4-) <-> 2 acetyl-CoA(4-) in the intracellular. Acetyl-CoA:acetyl-CoA C-acetyltransferase (EC 2.3.1.16, 2.3.1.9), encoded by FB2170_15078.
- CoA + 3-oxoadipyl-CoA(5-) <-> acetyl-CoA(4-) + succinyl-CoA(5-) in the intracellular. Succinyl-CoA:acetyl-CoA C-acyltransferase (EC 2.3.1.-, 2.3.1.16, 2.3.1.174), encoded by FB2170_13968.
- H(+) + NADH(2-) + acetyl-CoA(4-) <-> CoA + acetaldehyde + NAD(+) in the intracellular. acetaldehyde:NAD+ oxidoreductase (CoA-acetylating) (EC 1.2.1.10), encoded by MetaCyc_GH3X_2372_MONOMER or MetaCyc_GH3X_2693_MONOMER or MetaCyc_GH3X_2706_MONOMER.
- 2-Hydroxymuconate semialdehyde + H2O + NAD(+) <-> H(+) + NADH(2-) + (3E)-2-oxohex-3-enedioate in the intracellular. 2-Hydroxymuconate semialdehyde:NAD+ 6-oxidoreductase (EC 1.2.1.-, 1.2.1.32, 1.2.1.85), encoded by MetaCyc_GH3X_1627_MONOMER.
- H(+) + (3E)-2-oxohex-3-enedioate <-> CO(2) + 2-Hydroxy-2,4-pentadienoate in the intracellular. 4-Oxalocrotonate carboxy-lyase (EC 4.1.1.77), no gene assigned.
- H2O + 2-Hydroxy-2,4-pentadienoate <-> 4-hydroxy-2-oxopentanoate in the intracellular. R02601 (EC 4.2.1.-, 4.2.1.80), encoded by MetaCyc_GH3X_2016_MONOMER.
- H(+) + 2-(carboxylatomethyl)-5-oxo-2,5-dihydro-2-furoate(2-) <-> CO(2) + 5-oxo-4,5-dihydro-2-furylacetate in the intracellular. 4-Carboxymuconolactone carboxy-lyase (EC 4.1.1.44), encoded by MetaCyc_GH3X_1412_MONOMER.
- H2O + 5-oxo-4,5-dihydro-2-furylacetate <-> H(+) + 3-oxoadipate in the intracellular. 4-carboxymethylbut-3-en-4-olide enol-lactonohydrolase (EC 3.1.1.24), encoded by MetaCyc_GH3X_531_MONOMER.
- H(+) + acetoacetyl-CoA(4-) + NADPH <-> (S)-3-hydroxybutanoyl-CoA(4-) + NADP(+) in the intracellular. (S)-3-Hydroxybutanoyl-CoA:NADP+ oxidoreductase (EC 1.1.1.157, 1.1.1.35), encoded by FB2170_13301 or FB2170_13963.
- H2O + crotonoyl-CoA(4-) <-> (S)-3-hydroxybutanoyl-CoA(4-) in the intracellular. (S)-3-Hydroxybutanoyl-CoA hydro-lyase (EC 4.2.1.-, 4.2.1.116, 4.2.1.17, 4.2.1.55), encoded by FB2170_05090 or MetaCyc_GH3X_1299_MONOMER or MetaCyc_GH3X_1553_MONOMER.
- H(+) + 3-carboxy-cis,cis-muconate(3-) <-> 2-(carboxylatomethyl)-5-oxo-2,5-dihydro-2-furoate(2-) in the intracellular. 2-Carboxy-2,5-dihydro-5-oxofuran-2-acetate lyase (decyclizing) (EC 5.5.1.2), no gene assigned.
- 2 H(+) + 3-carboxy-cis,cis-muconate(3-) <-> 3,4-dihydroxybenzoate + dioxygen in the intracellular. Protocatechuate:oxygen 3,4-oxidoreductase (decyclizing) (EC 1.13.11.3), no gene assigned.

Genes: FB2170_15078, FB2170_13301, FB2170_13963, FB2170_13968, FB2170_05090, MetaCyc_GH3X_1299_MONOMER, MetaCyc_GH3X_1553_MONOMER, MetaCyc_GH3X_1627_MONOMER, MetaCyc_GH3X_2016_MONOMER, MetaCyc_GH3X_531_MONOMER, MetaCyc_GH3X_1412_MONOMER, MetaCyc_GH3X_2372_MONOMER, MetaCyc_GH3X_2693_MONOMER, MetaCyc_GH3X_2706_MONOMER